# Quorum sensing - Pseudarthrobacter sp. Fe7
KEGG pathway psfe02024
Organism: Pseudarthrobacter sp. Fe7 (Prokaryotes > Bacteria > Actinomycetota > Pseudarthrobacter)
Derived from the reference map by orthology, which does not show that the pathway is active here.
Only part of this genome's gene assignments is listed here.
Class: Cellular Processes > Cellular community - prokaryotes

Genes:
  NG819_17130: AMP-dependent synthetase/ligase [K01897; EC 6.2.1.3]
  NG819_14635: extracellular solute-binding protein [K02055]
  secA (NG819_10745): preprotein translocase subunit SecA [K03070; EC 7.4.2.8]
  NG819_07845: glycosyltransferase [K12990; EC 2.4.1.-]
  NG819_10885: glycosyltransferase [K12990; EC 2.4.1.-]
